# Biosynthesis of secondary metabolites - Salmonella enterica subsp. enterica serovar Schwarzengrund (part 3 of 3)
KEGG pathway sew01110
Organism: Salmonella enterica subsp. enterica serovar Schwarzengrund (Prokaryotes > Bacteria > Enterobacteria > Salmonella)
Derived from the reference map by orthology, which does not show that the pathway is active here.

Further reactions
  Phosphatidylcholine <=> (9Z,12Z,15Z)-Octadecatrienoic acid. Phosphatidylcholine + H2O <=> 1-Acyl-sn-glycero-3-phosphocholine + (9Z,12Z,15Z)-Octadecatrienoic acid (R07859, EC 3.1.1.4). Catalysed by phospholipase A1/A2: SeSA_A4165.
  Phosphatidylcholine <=> (9Z,12Z,15Z)-Octadecatrienoic acid. Phosphatidylcholine + H2O <=> 2-Acyl-sn-glycero-3-phosphocholine + (9Z,12Z,15Z)-Octadecatrienoic acid (R07860, EC 3.1.1.32). Catalysed by phospholipase A1/A2: SeSA_A4165.
  ADP <=> ATP. ATP + NDP <=> ADP + Nucleoside triphosphate (R00331, EC 2.7.4.6). Catalysed by nucleoside-diphosphate kinase: SeSA_A2765.
  L-Glutamate 5-semialdehyde <=> L-Glutamyl 5-phosphate. L-Glutamate 5-semialdehyde + Orthophosphate + NADP+ <=> L-Glutamyl 5-phosphate + NADPH + H+ (R03313, EC 1.2.1.41). Catalysed by glutamate-5-semialdehyde dehydrogenase: proA (SeSA_A0372).
  N-Acetyl-L-glutamate 5-semialdehyde <=> N-Acetyl-L-glutamate 5-phosphate. N-Acetyl-L-glutamate 5-semialdehyde + Orthophosphate + NADP+ <=> N-Acetyl-L-glutamate 5-phosphate + NADPH + H+ (R03443, EC 1.2.1.38). Catalysed by N-acetyl-gamma-glutamyl-phosphate reductase: argC (SeSA_A4331).
  L-Ornithine <=> Putrescine. L-Ornithine <=> Putrescine + CO2 (R00670, EC 4.1.1.17). Catalysed by ornithine decarboxylase: SeSA_A0858, speC (SeSA_A3289).
  S-Adenosylmethioninamine + Putrescine <=> Spermidine. S-Adenosylmethioninamine + Putrescine <=> 5'-Methylthioadenosine + Spermidine (R01920, EC 2.5.1.16). Catalysed by spermidine synthase: speE (SeSA_A0185).
  sn-Glycerol 3-phosphate <=> Glycerone phosphate. sn-Glycerol 3-phosphate + NAD+ <=> Glycerone phosphate + NADH + H+ (R00842, EC 1.1.1.94). Catalysed by glycerol-3-phosphate dehydrogenase (NAD(P)+): SeSA_A3899.
  sn-Glycerol 3-phosphate <=> Glycerone phosphate. sn-Glycerol 3-phosphate + NADP+ <=> Glycerone phosphate + NADPH + H+ (R00844, EC 1.1.1.94). Catalysed by glycerol-3-phosphate dehydrogenase (NAD(P)+): SeSA_A3899.
  sn-Glycerol 3-phosphate <=> Glycerone phosphate. sn-Glycerol 3-phosphate + FAD <=> Glycerone phosphate + FADH2 (R00848, EC 1.1.5.3). Catalysed by glycerol-3-phosphate dehydrogenase: glpA (SeSA_A2512), SeSA_A3718; glycerol-3-phosphate dehydrogenase subunit B: glpB (SeSA_A2513); glycerol-3-phosphate dehydrogenase subunit C: glpC (SeSA_A2514).
  sn-Glycerol 3-phosphate <=> 1-Acyl-sn-glycerol 3-phosphate. sn-Glycerol 3-phosphate + Acyl-CoA <=> 1-Acyl-sn-glycerol 3-phosphate + CoA (R00851, EC 2.3.1.15). Catalysed by glycerol-3-phosphate O-acyltransferase: SeSA_A4427.
  sn-Glycerol 3-phosphate <=> 1-Acyl-sn-glycerol 3-phosphate. Acyl phosphate + sn-Glycerol 3-phosphate <=> 1-Acyl-sn-glycerol 3-phosphate + Orthophosphate (R12241, EC 2.3.1.275). Catalysed by acyl phosphate:glycerol-3-phosphate acyltransferase: SeSA_A3397.
  D-Ribulose 5-phosphate <=> D-Xylulose 5-phosphate (R01529, EC 5.1.3.1). Catalysed by ribulose-phosphate 3-epimerase: rpe (SeSA_A3680), SeSA_A4296.
  2-Polyprenyl-6-methoxyphenol <=> 2-Polyprenyl-6-methoxy-1,4-benzoquinone. 2-Polyprenyl-6-methoxyphenol + Oxygen <=> 2-Polyprenyl-6-methoxy-1,4-benzoquinone + H2O (R08773, EC 1.14.13.-). Catalysed by 2-octaprenyl-6-methoxyphenol hydroxylase: ubiH.
  2-Polyprenyl-6-methoxy-1,4-benzoquinone <=> 2-Polyprenyl-3-methyl-6-methoxy-1,4-benzoquinone. 2-Polyprenyl-6-methoxy-1,4-benzoquinone + S-Adenosyl-L-methionine <=> 2-Polyprenyl-3-methyl-6-methoxy-1,4-benzoquinone + S-Adenosyl-L-homocysteine (R08774). Catalysed by demethylmenaquinone methyltransferase / 2-methoxy-6-polyprenyl-1,4-benzoquinol methylase: SeSA_A4178.
  2-Polyprenyl-3-methyl-6-methoxy-1,4-benzoquinone <=> 2-Polyprenyl-3-methyl-5-hydroxy-6-methoxy-1,4-benzoquinone. 2-Polyprenyl-3-methyl-6-methoxy-1,4-benzoquinone + Reduced acceptor + Oxygen <=> 2-Polyprenyl-3-methyl-5-hydroxy-6-methoxy-1,4-benzoquinone + Acceptor + H2O (R08775, EC 1.14.13.-). Catalysed by 3-demethoxyubiquinol 3-hydroxylase: SeSA_A0825.
  D-Fructose 6-phosphate <=> D-Fructose 1,6-bisphosphate. ATP + D-Fructose 6-phosphate <=> ADP + D-Fructose 1,6-bisphosphate (R00756, EC 2.7.1.11). Catalysed by 6-phosphofructokinase 1: pfkA (SeSA_A4279); 6-phosphofructokinase 2: pfkB (SeSA_A1423).
  D-Fructose 1,6-bisphosphate <=> Glycerone phosphate + D-Glyceraldehyde 3-phosphate (R01068, EC 4.1.2.13). Catalysed by fructose-bisphosphate aldolase, class II: fbaA (SeSA_A3241).
  D-Glyceraldehyde 3-phosphate <=> Glycerone phosphate (R01015, EC 5.3.1.1). Catalysed by triosephosphate isomerase (TIM): tpiA (SeSA_A4297).
  D-Glyceraldehyde 3-phosphate <=> 3-Phospho-D-glyceroyl phosphate. D-Glyceraldehyde 3-phosphate + Orthophosphate + NAD+ <=> 3-Phospho-D-glyceroyl phosphate + NADH + H+ (R01061, EC 1.2.1.12). Catalysed by glyceraldehyde 3-phosphate dehydrogenase (phosphorylating): gapA (SeSA_A1384), gap (SeSA_A2179).
  D-Glyceraldehyde 3-phosphate + D-Fructose 6-phosphate <=> D-Erythrose 4-phosphate + D-Xylulose 5-phosphate. D-Fructose 6-phosphate + D-Glyceraldehyde 3-phosphate <=> D-Erythrose 4-phosphate + D-Xylulose 5-phosphate (R01067, EC 2.2.1.1). Catalysed by transketolase: SeSA_A2569, SeSA_A2570, tkt (SeSA_A2707), tktA (SeSA_A3256).
  D-Glyceraldehyde 3-phosphate + Sedoheptulose 7-phosphate <=> D-Xylulose 5-phosphate + D-Ribose 5-phosphate. Sedoheptulose 7-phosphate + D-Glyceraldehyde 3-phosphate <=> D-Ribose 5-phosphate + D-Xylulose 5-phosphate (R01641, EC 2.2.1.1). Catalysed by transketolase: SeSA_A2569, SeSA_A2570, tkt, tktA.
  D-Ribose 5-phosphate <=> 5-Phospho-alpha-D-ribose 1-diphosphate. ATP + D-Ribose 5-phosphate <=> AMP + 5-Phospho-alpha-D-ribose 1-diphosphate (R01049, EC 2.7.6.1). Catalysed by ribose-phosphate pyrophosphokinase: prs (SeSA_A1919).
  D-Glyceraldehyde 3-phosphate + Sedoheptulose 7-phosphate <=> D-Erythrose 4-phosphate + D-Fructose 6-phosphate. Sedoheptulose 7-phosphate + D-Glyceraldehyde 3-phosphate <=> D-Erythrose 4-phosphate + D-Fructose 6-phosphate (R08575, EC 2.2.1.2). Catalysed by transaldolase: tal2 (SeSA_A0007), tal (SeSA_A2706).
  D-Fructose 6-phosphate <=> D-Fructose 1,6-bisphosphate. D-Fructose 1,6-bisphosphate + H2O <=> D-Fructose 6-phosphate + Orthophosphate (R00762, EC 3.1.3.11). Catalysed by fructose-1,6-bisphosphatase II: glpX (SeSA_A3251), glpX1 (SeSA_A4301); fructose-1,6-bisphosphatase I: fbp (SeSA_A4684).
  2-Oxoadipate <=> Glutaryl-CoA. 2-Oxoadipate + CoA + NAD+ <=> Glutaryl-CoA + CO2 + NADH + H+ (R01933, EC 1.2.1.-). Catalysed by dihydrolipoyl dehydrogenase: lpdA; 2-oxoglutarate dehydrogenase E2 component (dihydrolipoamide succinyltransferase): sucB.
  Indole <=> L-Tryptophan. L-Serine + Indole <=> L-Tryptophan + H2O (R00674, EC 4.2.1.20). Catalysed by tryptophan synthase alpha chain: trpA; tryptophan synthase beta chain: trpB.
  S-Adenosyl-L-methionine <=> S-Adenosylmethioninamine. S-Adenosyl-L-methionine + H+ <=> S-Adenosylmethioninamine + CO2 (R00178, EC 4.1.1.50). Catalysed by S-adenosylmethionine decarboxylase: speD (SeSA_A0184).
  Shikimate <=> 3-Dehydroshikimate. Shikimate + NAD+ <=> 3-Dehydroshikimate + NADH + H+ (R06847, EC 1.1.1.282). Catalysed by quinate/shikimate dehydrogenase: SeSA_A1455.
  L-Arginine <=> L-Citrulline. L-Arginine + H2O <=> L-Citrulline + Ammonia (R00552, EC 3.5.3.6). Catalysed by arginine deiminase: arcA (SeSA_A4721).
  L-Arginine <=> Agmatine. L-Arginine <=> Agmatine + CO2 (R00566, EC 4.1.1.19). Catalysed by arginine decarboxylase: adiA (SeSA_A4551); arginine decarboxylase: speA (SeSA_A3260).
  Agmatine <=> Putrescine. Agmatine + H2O <=> Putrescine + Urea (R01157, EC 3.5.3.11). Catalysed by agmatinase: speB (SeSA_A3258).
  Prephenate <=> 3-(4-Hydroxyphenyl)pyruvate. Prephenate + NAD+ <=> 3-(4-Hydroxyphenyl)pyruvate + CO2 + NADH + H+ (R01728, EC 1.3.1.12). Catalysed by chorismate mutase / prephenate dehydrogenase: SeSA_A2863.
  Isocitrate <=> Oxalosuccinate. Isocitrate + NADP+ <=> Oxalosuccinate + NADPH + H+ (R01899, EC 1.1.1.42). Catalysed by isocitrate dehydrogenase: icd (SeSA_A1317).
  Oxalosuccinate <=> 2-Oxoglutarate. Oxalosuccinate <=> 2-Oxoglutarate + CO2 (R00268, EC 1.1.1.42). Catalysed by isocitrate dehydrogenase: icd.
  (S)-Malate <=> Fumarate. (S)-Malate <=> Fumarate + H2O (R01082, EC 4.2.1.2). Catalysed by fumarate hydratase D: SeSA_A1485; fumarate hydratase, class I: SeSA_A1567, SeSA_A4555; fumarate hydratase, class II: fumC (SeSA_A1568); fumarate hydratase E: SeSA_A3250.
  D-Glucose 1-phosphate <=> alpha-D-Glucose 6-phosphate (R00959, EC 5.4.2.2). Catalysed by phosphoglucomutase: pgm (SeSA_A0855).
  alpha-D-Glucose 6-phosphate <=> beta-D-Glucose 6-phosphate (R02739, EC 5.1.3.15, 5.3.1.9). Catalysed by glucose-6-phosphate 1-epimerase: SeSA_A1383; glucose-6-phosphate isomerase: pgi (SeSA_A4412).
  beta-D-Glucose 6-phosphate <=> D-Glucono-1,5-lactone 6-phosphate. beta-D-Glucose 6-phosphate + NADP+ <=> D-Glucono-1,5-lactone 6-phosphate + NADPH + H+ (R02736, EC 1.1.1.363, 1.1.1.49). Catalysed by glucose-6-phosphate 1-dehydrogenase: zwf (SeSA_A2040).
  D-Glucono-1,5-lactone 6-phosphate <=> 6-Phospho-D-gluconate. D-Glucono-1,5-lactone 6-phosphate + H2O <=> 6-Phospho-D-gluconate (R02035, EC 3.1.1.31). Catalysed by 6-phosphogluconolactonase: SeSA_A0935.
  6-Phospho-D-gluconate <=> D-Ribulose 5-phosphate. 6-Phospho-D-gluconate + NADP+ <=> D-Ribulose 5-phosphate + CO2 + NADPH + H+ (R01528, EC 1.1.1.44). Catalysed by 6-phosphogluconate dehydrogenase: gnd (SeSA_A2309).
  6-Phospho-D-gluconate <=> D-Ribulose 5-phosphate. 6-Phospho-D-gluconate + NAD+ <=> D-Ribulose 5-phosphate + CO2 + NADH + H+ (R10221, EC 1.1.1.343). Catalysed by 6-phosphogluconate dehydrogenase: gnd.
  beta-D-Glucose 6-phosphate <=> D-Glucono-1,5-lactone 6-phosphate. beta-D-Glucose 6-phosphate + NAD+ <=> D-Glucono-1,5-lactone 6-phosphate + NADH + H+ (R10907, EC 1.1.1.363). Catalysed by glucose-6-phosphate 1-dehydrogenase: zwf.
  alpha-D-Glucose 6-phosphate <=> beta-D-Fructose 6-phosphate (R02740, EC 5.3.1.9). Catalysed by glucose-6-phosphate isomerase: pgi.
  alpha-D-Glucose 6-phosphate <=> D-Fructose 6-phosphate (R13199, EC 5.3.1.9). Catalysed by glucose-6-phosphate isomerase: pgi.
  D-Glucose 1-phosphate <=> D-Glucose 6-phosphate (R08639, EC 5.4.2.2). Catalysed by phosphoglucomutase: pgm.
  D-Glucose 6-phosphate <=> D-Glucose. ATP + D-Glucose <=> ADP + D-Glucose 6-phosphate (R00299, EC 2.7.1.2). Catalysed by glucokinase: glk (SeSA_A2636).
  D-Gluconic acid <=> 6-Phospho-D-gluconate. ATP + D-Gluconic acid <=> ADP + 6-Phospho-D-gluconate (R01737, EC 2.7.1.12). Catalysed by gluconokinase: aroK (SeSA_A3731), aroK (SeSA_A4740).
  D-Glucose <=> D-Glucono-1,5-lactone. D-Glucose + Ubiquinone <=> D-Glucono-1,5-lactone + Ubiquinol (R06620, EC 1.1.5.2). Catalysed by quinoprotein glucose dehydrogenase: gcd (SeSA_A0188).
  D-Glucose 6-phosphate <=> D-Fructose 6-phosphate (R00771, EC 5.3.1.9). Catalysed by glucose-6-phosphate isomerase: pgi.
  1D-myo-Inositol 3-phosphate <=> myo-Inositol. 1D-myo-Inositol 3-phosphate + H2O <=> myo-Inositol + Orthophosphate (R01187, EC 3.1.3.25). Catalysed by myo-inositol-1(or 4)-monophosphatase: suhB (SeSA_A2787).
  Starch <=> D-Glucose 1-phosphate. Starch + Orthophosphate <=> Amylose + D-Glucose 1-phosphate (R02111, EC 2.4.1.1). Catalysed by glycogen phosphorylase: SeSA_A3713, glgP (SeSA_A3724); 4-alpha-glucanotransferase: malQ (SeSA_A3712).
  Starch <=> Maltose + Dextrin. Starch <=> Dextrin + Maltose (R02112, EC 3.2.1.1). Catalysed by alpha-amylase: SeSA_A2120, SeSA_A3862.
  Maltodextrin <=> Maltose. Maltodextrin + H2O <=> Maltose (R11262, EC 3.2.1.1). Catalysed by alpha-amylase: SeSA_A2120, SeSA_A3862.
  alpha,alpha-Trehalose <=> D-Glucose. alpha,alpha-Trehalose + H2O <=> 2 D-Glucose (R00010, EC 3.2.1.28). Catalysed by alpha,alpha-trehalase: SeSA_A1938, SeSA_A3797.
  L-Homoserine <=> O-Succinyl-L-homoserine. Succinyl-CoA + L-Homoserine <=> CoA + O-Succinyl-L-homoserine (R01777, EC 2.3.1.46). Catalysed by homoserine O-succinyltransferase/O-acetyltransferase: metA (SeSA_A4393).
  O-Succinyl-L-homoserine <=> Succinate + L-Cystathionine. O-Succinyl-L-homoserine + L-Cysteine <=> L-Cystathionine + Succinate (R03260, EC 2.5.1.48). Catalysed by cystathionine gamma-synthase: metB (SeSA_A4317).
  Succinate <=> Succinyl-CoA. ATP + Succinate + CoA <=> ADP + Orthophosphate + Succinyl-CoA (R00405, EC 6.2.1.5). Catalysed by succinyl-CoA synthetase alpha subunit: SeSA_A0895; succinyl-CoA synthetase beta subunit: sucC (SeSA_A0894).
  Succinate <=> Fumarate. Quinone + Succinate <=> Hydroquinone + Fumarate (R02164, EC 1.3.5.1). Catalysed by succinate dehydrogenase flavoprotein subunit: sdhA (SeSA_A0890); succinate dehydrogenase iron-sulfur subunit: sdhB (SeSA_A0891); succinate dehydrogenase cytochrome b subunit: sdhC (SeSA_A0888); succinate dehydrogenase membrane anchor subunit: sdhD (SeSA_A0889); succinate dehydrogenase flavoprotein subunit: frdA (SeSA_A4613); succinate dehydrogenase iron-sulfur subunit: frdB (SeSA_A4612); succinate dehydrogenase subunit C: frdC (SeSA_A4611); succinate dehydrogenase subunit D: SeSA_A4610.
  L-Threonine <=> Glycine. L-Threonine <=> Glycine + Acetaldehyde (R00751, EC 4.1.2.48). Catalysed by threonine aldolase: ltaE (SeSA_A1051).
  L-Threonine <=> 2-Oxobutanoate. L-Threonine <=> 2-Oxobutanoate + Ammonia (R00996, EC 4.3.1.19). Catalysed by threonine dehydratase: tdcB, ilvA.
  Fe-coproporphyrin III <=> Coproporphyrin III. Fe-coproporphyrin III + 2 H+ <=> Coproporphyrin III + Fe2+ (R11329, EC 4.99.1.9). Catalysed by protoporphyrin/coproporphyrin ferrochelatase: hemH.
  Aminofructose 6-phosphate <=> Iminoerythrose 4-phosphate. Aminofructose 6-phosphate + D-Ribose 5-phosphate <=> Iminoerythrose 4-phosphate + Sedoheptulose 7-phosphate (R06590, EC 2.2.1.1). Catalysed by transketolase: SeSA_A2569, SeSA_A2570, tkt, tktA.
  AMP <=> ADP. ATP + AMP <=> 2 ADP (R00127, EC 2.7.4.3). Catalysed by adenylate kinase: adk (SeSA_A0550).
  IMP <=> 1-(5'-Phosphoribosyl)-5-formamido-4-imidazolecarboxamide. IMP + H2O <=> 1-(5'-Phosphoribosyl)-5-formamido-4-imidazolecarboxamide (R01127, EC 3.5.4.10). Catalysed by phosphoribosylaminoimidazolecarboxamide formyltransferase / IMP cyclohydrolase: purH (SeSA_A4387).
  IMP <=> Xanthosine 5'-phosphate. IMP + NAD+ + H2O <=> Xanthosine 5'-phosphate + NADH + H+ (R01130, EC 1.1.1.205). Catalysed by IMP dehydrogenase: guaB (SeSA_A2745).
  Xanthosine 5'-phosphate <=> Xanthine. Xanthosine 5'-phosphate + Diphosphate <=> Xanthine + 5-Phospho-alpha-D-ribose 1-diphosphate (R02142, EC 2.4.2.22, 2.4.2.8). Catalysed by hypoxanthine phosphoribosyltransferase: hpt (SeSA_A0189); xanthine phosphoribosyltransferase: gpt (SeSA_A0366).
  Xanthosine 5'-phosphate <=> Xanthosine. Xanthosine 5'-phosphate + H2O <=> Xanthosine + Orthophosphate (R02719, EC 3.1.3.5). Catalysed by 5'-nucleotidase: SeSA_A0836; 5'/3'-nucleotidase: surE (SeSA_A3078); 5'-nucleotidase / UDP-sugar diphosphatase: SeSA_A0557.
  Xanthosine <=> Xanthine. Xanthosine + Orthophosphate <=> Xanthine + alpha-D-Ribose 1-phosphate (R02297, EC 2.4.2.1). Catalysed by purine-nucleoside phosphorylase: xapA (SeSA_A2657); purine-nucleoside phosphorylase: deoD (SeSA_A4824); purine/pyrimidine-nucleoside phosphorylase: SeSA_A0447.
  L-Asparagine <=> L-Aspartate. ATP + L-Aspartate + Ammonia <=> AMP + Diphosphate + L-Asparagine (R00483, EC 6.3.1.1). Catalysed by aspartate--ammonia ligase: asnA (SeSA_A4089).
  L-Asparagine <=> L-Aspartate. L-Asparagine + H2O <=> L-Aspartate + Ammonia (R00485, EC 3.5.1.1). Catalysed by L-asparaginase: ansA (SeSA_A1388), SeSA_A3280, SeSA_A3792; L-asparaginase / beta-aspartyl-peptidase: SeSA_A0998.
  Sulfate <=> Adenylyl sulfate. ATP + Sulfate <=> Diphosphate + Adenylyl sulfate (R00529, EC 2.7.7.4). Catalysed by sulfate adenylyltransferase subunit 1: SeSA_A3085; sulfate adenylyltransferase subunit 2: cysD (SeSA_A3086).
  L-Asparagine <=> L-Aspartate. ATP + L-Aspartate + L-Glutamine + H2O <=> AMP + Diphosphate + L-Asparagine + L-Glutamate (R00578, EC 6.3.5.4). Catalysed by asparagine synthase (glutamine-hydrolysing): asnB (SeSA_A0835).
  N-Acetylornithine <=> L-Ornithine. N-Acetylornithine + H2O <=> Acetate + L-Ornithine (R00669, EC 3.5.1.16). Catalysed by acetylornithine deacetylase: argE (SeSA_A4330).
  Ethanol <=> Acetaldehyde. Ethanol + NADP+ <=> Acetaldehyde + NADPH + H+ (R00746, EC 1.1.1.2). Catalysed by alcohol/geraniol dehydrogenase (NADP+): SeSA_A4741.
  Ethanol <=> Acetaldehyde. Ethanol + NAD+ <=> Acetaldehyde + NADH + H+ (R00754, EC 1.1.1.1). Catalysed by alcohol dehydrogenase: fucO (SeSA_A4258); S-(hydroxymethyl)glutathione dehydrogenase / alcohol dehydrogenase: SeSA_A1746; alcohol dehydrogenase: SeSA_A2695; acetaldehyde dehydrogenase / alcohol dehydrogenase: adhE (SeSA_A1882); alcohol dehydrogenase, propanol-preferring: SeSA_A1683; alcohol dehydrogenase: SeSA_A3881.
  5-Phosphoribosylamine <=> 5-Phospho-alpha-D-ribose 1-diphosphate. 5-Phosphoribosylamine + Diphosphate + L-Glutamate <=> L-Glutamine + 5-Phospho-alpha-D-ribose 1-diphosphate + H2O (R01072, EC 2.4.2.14). Catalysed by amidophosphoribosyltransferase: purF (SeSA_A2592).
  L-Leucine <=> 4-Methyl-2-oxopentanoate. L-Leucine + 2-Oxoglutarate <=> 4-Methyl-2-oxopentanoate + L-Glutamate (R01090, EC 2.6.1.42). Catalysed by branched-chain amino acid aminotransferase: ilvE.
  Butanoyl-CoA <=> Crotonoyl-CoA. Butanoyl-CoA + FAD <=> FADH2 + Crotonoyl-CoA (R01175, EC 1.3.8.7). Catalysed by acyl-CoA dehydrogenase: SeSA_A1009.
  alpha-D-Glucose <=> beta-D-Glucose (R01602, EC 5.1.3.3). Catalysed by aldose 1-epimerase: galM (SeSA_A0923), SeSA_A4230.
  beta-D-Glucose <=> beta-D-Glucose 6-phosphate. ATP + beta-D-Glucose <=> ADP + beta-D-Glucose 6-phosphate (R01600, EC 2.7.1.2). Catalysed by glucokinase: glk.
  Apo-[acyl-carrier protein] <=> Acyl-carrier protein. CoA + Apo-[acyl-carrier protein] <=> Adenosine 3',5'-bisphosphate + Acyl-carrier protein (R01625, EC 2.7.8.7). Catalysed by holo-[acyl-carrier protein] synthase: acpS (SeSA_A2820); enterobactin synthetase component D / holo-[acyl-carrier protein] synthase: SeSA_A0742.
  alpha-D-Glucose <=> alpha-D-Glucose 6-phosphate. ATP + alpha-D-Glucose <=> ADP + alpha-D-Glucose 6-phosphate (R01786, EC 2.7.1.2). Catalysed by glucokinase: glk.
  (S)-3-Hydroxybutanoyl-CoA <=> Acetoacetyl-CoA. (S)-3-Hydroxybutanoyl-CoA + NAD+ <=> Acetoacetyl-CoA + NADH + H+ (R01975, EC 1.1.1.35). Catalysed by 3-hydroxyacyl-CoA dehydrogenase / enoyl-CoA hydratase / 3-hydroxybutyryl-CoA epimerase: fadJ (SeSA_A2617); 3-hydroxyacyl-CoA dehydrogenase / enoyl-CoA hydratase / 3-hydroxybutyryl-CoA epimerase / enoyl-CoA isomerase: fadB (SeSA_A4190).
  N-Acetylornithine <=> N-Acetyl-L-glutamate 5-semialdehyde. N-Acetylornithine + 2-Oxoglutarate <=> N-Acetyl-L-glutamate 5-semialdehyde + L-Glutamate (R02283, EC 2.6.1.11). Catalysed by acetylornithine/N-succinyldiaminopimelate aminotransferase: SeSA_A3665.
  Bilirubin beta-diglucuronide <=> D-Urobilinogen. Bilirubin beta-diglucuronide + 2 H2O + 3 Reduced acceptor <=> D-Urobilinogen + 2 D-Glucuronate + 3 Acceptor (R04979, EC 3.2.1.31). Catalysed by beta-glucuronidase: SeSA_A3313.
  Prunasin <=> Mandelonitrile. Prunasin + H2O <=> Mandelonitrile + D-Glucose (R02558, EC 3.2.1.21). Catalysed by beta-glucosidase: SeSA_A2404.
  Prunasin <=> Amygdalin. Prunasin + D-Glucose <=> Amygdalin + H2O (R02985, EC 3.2.1.21). Catalysed by beta-glucosidase: SeSA_A2404.
  (S)-3-Hydroxybutanoyl-CoA <=> Crotonoyl-CoA. (S)-3-Hydroxybutanoyl-CoA <=> Crotonoyl-CoA + H2O (R03026, EC 4.2.1.17). Catalysed by 3-hydroxyacyl-CoA dehydrogenase / enoyl-CoA hydratase / 3-hydroxybutyryl-CoA epimerase: fadJ; 3-hydroxyacyl-CoA dehydrogenase / enoyl-CoA hydratase / 3-hydroxybutyryl-CoA epimerase / enoyl-CoA isomerase: fadB.
  (S)-2-Methylbutanoyl-CoA <=> 2-Methylbut-2-enoyl-CoA. (S)-2-Methylbutanoyl-CoA + Acceptor <=> 2-Methylbut-2-enoyl-CoA + Reduced acceptor (R03172, EC 1.3.8.7). Catalysed by acyl-CoA dehydrogenase: SeSA_A1009.
  5-Phosphoribosylamine <=> 5'-Phosphoribosylglycinamide. ATP + 5-Phosphoribosylamine + Glycine <=> ADP + Orthophosphate + 5'-Phosphoribosylglycinamide (R04144, EC 6.3.4.13). Catalysed by phosphoribosylamine---glycine ligase: purD (SeSA_A4386).
  5'-Phosphoribosylglycinamide <=> 5'-Phosphoribosyl-N-formylglycinamide. 10-Formyltetrahydrofolate + 5'-Phosphoribosylglycinamide <=> Tetrahydrofolate + 5'-Phosphoribosyl-N-formylglycinamide (R04325, EC 2.1.2.2). Catalysed by phosphoribosylglycinamide formyltransferase 1: purN (SeSA_A2738).
  5'-Phosphoribosyl-N-formylglycinamide <=> 2-(Formamido)-N1-(5'-phosphoribosyl)acetamidine. ATP + 5'-Phosphoribosyl-N-formylglycinamide + L-Glutamine + H2O <=> ADP + Orthophosphate + 2-(Formamido)-N1-(5'-phosphoribosyl)acetamidine + L-Glutamate (R04463, EC 6.3.5.3). Catalysed by phosphoribosylformylglycinamidine synthase: purL (SeSA_A2808).
  2-(Formamido)-N1-(5'-phosphoribosyl)acetamidine <=> Aminoimidazole ribotide. ATP + 2-(Formamido)-N1-(5'-phosphoribosyl)acetamidine <=> ADP + Orthophosphate + Aminoimidazole ribotide (R04208, EC 6.3.3.1). Catalysed by phosphoribosylformylglycinamidine cyclo-ligase: purM (SeSA_A2737).
  Aminoimidazole ribotide <=> 5-Carboxyamino-1-(5-phospho-D-ribosyl)imidazole. ATP + Aminoimidazole ribotide + HCO3- <=> ADP + Orthophosphate + 5-Carboxyamino-1-(5-phospho-D-ribosyl)imidazole (R07404, EC 6.3.4.18). Catalysed by 5-(carboxyamino)imidazole ribonucleotide synthase: purK (SeSA_A0578).
  5-Carboxyamino-1-(5-phospho-D-ribosyl)imidazole <=> 1-(5-Phospho-D-ribosyl)-5-amino-4-imidazolecarboxylate (R07405, EC 5.4.99.18). Catalysed by 5-(carboxyamino)imidazole ribonucleotide mutase: purE (SeSA_A0579).
  1-(5-Phospho-D-ribosyl)-5-amino-4-imidazolecarboxylate <=> 1-(5'-Phosphoribosyl)-5-amino-4-(N-succinocarboxamide)-imidazole. ATP + 1-(5-Phospho-D-ribosyl)-5-amino-4-imidazolecarboxylate + L-Aspartate <=> ADP + Orthophosphate + 1-(5'-Phosphoribosyl)-5-amino-4-(N-succinocarboxamide)-imidazole (R04591, EC 6.3.2.6). Catalysed by phosphoribosylaminoimidazole-succinocarboxamide synthase: purC (SeSA_A2720).
  1-(5'-Phosphoribosyl)-5-amino-4-(N-succinocarboxamide)-imidazole <=> 1-(5'-Phosphoribosyl)-5-amino-4-imidazolecarboxamide. 1-(5'-Phosphoribosyl)-5-amino-4-(N-succinocarboxamide)-imidazole <=> Fumarate + 1-(5'-Phosphoribosyl)-5-amino-4-imidazolecarboxamide (R04559, EC 4.3.2.2). Catalysed by adenylosuccinate lyase: purB (SeSA_A1311).
  1-(5'-Phosphoribosyl)-5-amino-4-imidazolecarboxamide <=> 1-(5'-Phosphoribosyl)-5-formamido-4-imidazolecarboxamide. 10-Formyltetrahydrofolate + 1-(5'-Phosphoribosyl)-5-amino-4-imidazolecarboxamide <=> Tetrahydrofolate + 1-(5'-Phosphoribosyl)-5-formamido-4-imidazolecarboxamide (R04560, EC 2.1.2.3). Catalysed by phosphoribosylaminoimidazolecarboxamide formyltransferase / IMP cyclohydrolase: purH.
  5'-Phosphoribosylglycinamide <=> 5'-Phosphoribosyl-N-formylglycinamide. Formate + ATP + 5'-Phosphoribosylglycinamide <=> ADP + Orthophosphate + 5'-Phosphoribosyl-N-formylglycinamide (R06974, EC 6.3.1.21). Catalysed by phosphoribosylglycinamide formyltransferase 2: purT (SeSA_A2037).
  (2S,3S)-3-Hydroxy-2-methylbutanoyl-CoA <=> 2-Methylacetoacetyl-CoA. (2S,3S)-3-Hydroxy-2-methylbutanoyl-CoA + NAD+ <=> 2-Methylacetoacetyl-CoA + NADH + H+ (R04203, EC 1.1.1.35). Catalysed by 3-hydroxyacyl-CoA dehydrogenase / enoyl-CoA hydratase / 3-hydroxybutyryl-CoA epimerase: fadJ; 3-hydroxyacyl-CoA dehydrogenase / enoyl-CoA hydratase / 3-hydroxybutyryl-CoA epimerase / enoyl-CoA isomerase: fadB.
  (2S,3S)-3-Hydroxy-2-methylbutanoyl-CoA <=> 2-Methylbut-2-enoyl-CoA. (2S,3S)-3-Hydroxy-2-methylbutanoyl-CoA <=> 2-Methylbut-2-enoyl-CoA + H2O (R04204, EC 4.2.1.17). Catalysed by 3-hydroxyacyl-CoA dehydrogenase / enoyl-CoA hydratase / 3-hydroxybutyryl-CoA epimerase: fadJ; 3-hydroxyacyl-CoA dehydrogenase / enoyl-CoA hydratase / 3-hydroxybutyryl-CoA epimerase / enoyl-CoA isomerase: fadB.
  2-Octaprenyl-6-methoxy-1,4-benzoquinone <=> 2-Octaprenyl-3-methyl-6-methoxy-1,4-benzoquinone. 2-Octaprenyl-6-methoxy-1,4-benzoquinone + S-Adenosyl-L-methionine <=> 2-Octaprenyl-3-methyl-6-methoxy-1,4-benzoquinone + S-Adenosyl-L-homocysteine (R04990). Catalysed by demethylmenaquinone methyltransferase / 2-methoxy-6-polyprenyl-1,4-benzoquinol methylase: SeSA_A4178.
  2-Octaprenyl-3-methyl-5-hydroxy-6-methoxy-1,4-benzoquinone <=> Ubiquinone-8. 2-Octaprenyl-3-methyl-5-hydroxy-6-methoxy-1,4-benzoquinone + S-Adenosyl-L-methionine <=> Ubiquinone-8 + S-Adenosyl-L-homocysteine (R05614, EC 2.1.1.64). Catalysed by 2-polyprenyl-6-hydroxyphenyl methylase / 3-demethylubiquinone-9 3-methyltransferase: ubiG.
  UDP-glucose <=> D-Glucose 1-phosphate. UTP + D-Glucose 1-phosphate <=> Diphosphate + UDP-glucose (R00289, EC 2.7.7.9). Catalysed by UTP--glucose-1-phosphate uridylyltransferase: galU (SeSA_A1885), galF (SeSA_A2331).
  D-Fructose <=> D-Fructose 6-phosphate. ATP + D-Fructose <=> ADP + D-Fructose 6-phosphate (R00760, EC 2.7.1.4). Catalysed by fructokinase: SeSA_A0449.
  Sucrose <=> D-Fructose. Sucrose + H2O <=> D-Fructose + D-Glucose (R00801, EC 3.2.1.20). Catalysed by alpha-glucosidase: SeSA_A0459.
  UDP-glucose <=> alpha,alpha'-Trehalose 6-phosphate. UDP-glucose + alpha-D-Glucose 6-phosphate <=> UDP + alpha,alpha'-Trehalose 6-phosphate (R02737, EC 2.4.1.15). Catalysed by trehalose 6-phosphate synthase: otsA (SeSA_A2083).
  alpha,alpha'-Trehalose 6-phosphate <=> alpha,alpha-Trehalose. alpha,alpha'-Trehalose 6-phosphate + H2O <=> alpha,alpha-Trehalose + Orthophosphate (R02778, EC 3.1.3.12). Catalysed by trehalose 6-phosphate phosphatase: otsB (SeSA_A2084).
  Enzyme N6-(dihydrolipoyl)lysine + NAD+ <=> Enzyme N6-(lipoyl)lysine + NADH + H+ (R07618, EC 1.8.1.4). Catalysed by dihydrolipoyl dehydrogenase: lpdA.
  Sinigrin-6-phosphate + H2O <=> Allyl isothiocyanate + Sulfate + D-Glucose 6-phosphate (R13792, EC 3.2.1.86). Catalysed by 6-phospho-beta-glucosidase: SeSA_A3220, SeSA_A3983.

Other genes on the map
  SeSA_A3717: thiosulfate sulfurtransferase GlpE [K02439; EC 2.8.1.1]
  plsX (SeSA_A1261): fatty acid/phospholipid synthesis protein PlsX [K03621; EC 2.3.1.274]
  SeSA_A3462: sterol-binding protein [K24843]

Modules complete in this genome
  Valine/isoleucine biosynthesis, pyruvate => valine / 2-oxobutanoate => isoleucine (M00019)
  Cysteine biosynthesis, serine => cysteine (M00021)
  Shikimate pathway, phosphoenolpyruvate + erythrose-4P => chorismate (M00022)
  Tryptophan biosynthesis, chorismate => tryptophan (M00023)
  Phenylalanine biosynthesis, chorismate => phenylpyruvate => phenylalanine (M00024)
  Riboflavin biosynthesis, plants and bacteria, GTP => riboflavin/FMN/FAD (M00125)
  C10-C20 isoprenoid biosynthesis, bacteria (M00364)
  Histidine biosynthesis, PRPP => histidine (M00026)
  Glyoxylate cycle (M00012)
  Menaquinone biosynthesis, chorismate (+ polyprenyl-PP) => menaquinol (M00116)
  Ubiquinone biosynthesis, prokaryotes, chorismate (+ polyprenyl-PP) => ubiquinol (M00117)
  Pantothenate biosynthesis, valine/L-aspartate => pantothenate (M00119)
  Threonine biosynthesis, aspartate => homoserine => threonine (M00018)
  Heme biosynthesis, plants and bacteria, glutamate => heme (M00121)
  C5 isoprenoid biosynthesis, non-mevalonate pathway (M00096)
  Trehalose biosynthesis, D-glucose-1P => trehalose (M00565)
  Leucine biosynthesis, 2-oxoisovalerate => 2-oxoisocaproate (M00432)
  Siroheme biosynthesis, glutamyl-tRNA => siroheme (M00846)
  dTDP-L-Rha biosynthesis, Glc-1P => dTDP-L-Rha (M00793)
  Ubiquinone biosynthesis, O2-independent, prokaryotes, chorismate (+ polyprenyl-PP) => ubiquinol (M00989)

Related pathways
  Glycolysis / Gluconeogenesis; Citrate cycle (TCA cycle); Pentose phosphate pathway; Ascorbate and aldarate metabolism; Ubiquinone and other terpenoid-quinone biosynthesis; Arginine biosynthesis; Purine metabolism; Alanine, aspartate and glutamate metabolism; Glycine, serine and threonine metabolism; Monobactam biosynthesis; Cysteine and methionine metabolism; Valine, leucine and isoleucine degradation; Valine, leucine and isoleucine biosynthesis; Lysine biosynthesis; Carbapenem biosynthesis; Histidine metabolism; Tryptophan metabolism; Phenylalanine, tyrosine and tryptophan biosynthesis; Novobiocin biosynthesis; Phosphonate and phosphinate metabolism; Cyanoamino acid metabolism; Starch and sucrose metabolism; Streptomycin biosynthesis; Polyketide sugar unit biosynthesis; Acarbose and validamycin biosynthesis; Glycerophospholipid metabolism; alpha-Linolenic acid metabolism; Glyoxylate and dicarboxylate metabolism; Butanoate metabolism; Riboflavin metabolism; Pantothenate and CoA biosynthesis; Porphyrin metabolism; Terpenoid backbone biosynthesis; Biosynthesis of various plant secondary metabolites; Biosynthesis of siderophore group nonribosomal peptides
